E. coli iJR904 (bioasp/meneco-pp): genome-scale metabolic model of an organism or community that the file does not name
File 2590.sbml in the GitHub repository bioasp/meneco-pp.

The model has 1805 reactions, 2129 metabolites and 0 genes. Metabolites by compartment: cytosol 1039, periplasm 442, extraorganism 324, boundary 324.
The model file names no subsystems; reactions are grouped by the subsystem or pathway that their identifiers have in BiGG, VMH, KEGG or MetaCyc, so a group may be only a fragment of its pathway.

Subsystems (reactions, genes):
- Transport, Inner Membrane: 216, 0
- Transport, Outer Membrane Porin: 193, 0
- Glycerophospholipid metabolism: 172, 0
- Cofactor and Prosthetic Group Biosynthesis: 159, 0
- Alternate Carbon Metabolism: 138, 0
- Exchange and demand reactions: 123, 0
- Exchange/demand reaction: 109, 0
- Cell Envelope Biosynthesis: 90, 0
- Nucleotide Salvage Pathway: 89, 0
- Inorganic Ion Transport and Metabolism: 82, 0
- Lipopolysaccharide Biosynthesis / Recycling: 46, 0
- Oxidative Phosphorylation: 36, 0
- Murein Recycling: 30, 0
- Membrane Lipid Metabolism: 29, 0
- Transport, Outer Membrane: 28, 0
- Arginine and proline metabolism: 25, 0
- Tyrosine, Tryptophan, and Phenylalanine Metabolism: 20, 0
- tRNA charging: 17, 0
- Purine and Pyrimidine Biosynthesis: 16, 0
- Valine, leucine, and isoleucine metabolism: 14, 0
- Threonine and Lysine Metabolism: 13, 0
- Glycine and Serine Metabolism: 13, 0
- Glycolysis / Gluconeogenesis: 12, 0
- Methionine Metabolism: 11, 0
- Nitrogen metabolism: 10, 0
- Citric Acid Cycle: 9, 0
- Cysteine Metabolism: 9, 0
- Histidine metabolism: 9, 0
- Murein Biosynthesis: 9, 0
- Folate Metabolism: 7, 0
- Anaplerotic Reactions: 7, 0
- Pyruvate metabolism: 6, 0
- Transport: 6, 0
- Alanine and Aspartate Metabolism: 6, 0
- Transport, periplasmatic: 6, 0
- Methylglyoxal Metabolism: 6, 0
- Reactions with no subsystem: 5, 0
- Pentose phosphate pathway: 5, 0
- Glutamate metabolism: 5, 0
- Alternate Carbon: 2, 0
- Biomass and maintenance functions: 2, 0
- ROS Detoxification: 2, 0
- Glyoxylate Metabolism: 2, 0
- Respiration: 2, 0
- Benzoate degradation: 1, 0
- Glycine, serine and threonine metabolism: 1, 0
- Alternate Carbon and Nitrogen source, Amines and Polyamines Metabolism: 1, 0
- Other Amino Acid Metabolism: 1, 0
- Iron uptake and metabolism: 1, 0
- Glutathione metabolism: 1, 0
- Butanoate metabolism: 1, 0
- Ubiquinone and other terpenoid-quinone biosynthesis: 1, 0
- Nucleotides and nucleic acids: 1, 0